One subsystem of 626369.3 (emmamglass/ProbioticsAndWomensHealth), a genome-scale metabolic model of Granulicatella elegans ATCC 700633: 16 reactions and 22 genes.
The model file names no subsystems; reactions are grouped by the subsystem or pathway that their identifiers have in BiGG, VMH, KEGG or MetaCyc, so a group may be only a fragment of its pathway.
Gene identifiers with a prefix, such as sse:Ssed_1124, appear to be sequence matches in KEGG and can belong to other species.

1. Ribokinase, EC 2.7.1.15
   D-Ribose + ATP <=> ribose-5-phosphate + ADP + H+  (cytosol)
   Genes: sse:Ssed_1124 or mbj:KQ51_01759

2. 5-phosphoribose isomerase, EC 5.3.1.6
   ribose-5-phosphate <=> D-Ribulose5-phosphate  (cytosol)
   Genes: pcay:FRD00_24375 or sde:Sde_0612 or jep:BW721_00975

3. Phosphogluconate Dehydrogenase (Decarboxylating), EC 1.1.1.351, 1.1.1.44
   6-Phospho-D-gluconate + NADP <=> NADPH + CO2 + D-Ribulose5-phosphate  (cytosol)
   Genes: cml:BN424_2179 or snu:SPNA45_01674

4. Erythrose-4-Phosphate Epimerase, EC 5.1.3.1
   D-Ribulose5-phosphate <=> D-Xylulose5-phosphate  (cytosol)
   Genes: esg:EsVE80_02420

5. Transketolase, EC 2.2.1.1
   D-Xylulose5-phosphate + alpha-D-Ribose 5-phosphate <=> Sedoheptulose7-phosphate + Glyceraldehyde3-phosphate  (cytosol)
   Genes: jda:BW727_102059 or slu:KE3_0446

6. 2-Deoxy-D-Ribose-5-Phosphate Acetaldehyde-Lyase (D-Glyceraldehyde-3-Phosphate-Forming), EC 4.1.2.4
   deoxyribose-5-phosphate <=> Acetaldehyde + Glyceraldehyde3-phosphate  (cytosol)
   Genes: sagn:W903_1974

7. D-Fructose 6-phosphate:D-glyceraldehyde-3-phosphate glycolaldehyde transferase, EC 2.2.1.1
   D-Xylulose5-phosphate + D-Erythrose4-phosphate <=> Glyceraldehyde3-phosphate + 6-O-phosphonato-beta-D-fructofuranose  (cytosol)
   Genes: jda:BW727_102059 or slu:KE3_0446

8. Transaldolase, EC 2.2.1.2
   Glyceraldehyde3-phosphate + Sedoheptulose7-phosphate <=> D-fructose-6-phosphate + D-Erythrose4-phosphate  (cytosol)
   Genes: adc:FOC79_05790

9. D-Xylulose 5-Phosphate D-Glyceraldehyde-3-Phosphate-Lyase (Adding Phosphate; Acetyl-Phosphate-Forming), EC 4.1.2.22, 4.1.2.9
   Phosphate + D-Xylulose5-phosphate => H2O + Glyceraldehyde3-phosphate + Acetylphosphate  (cytosol)
   Genes: prd:F7984_02080

10. 5-phosphoribose pyrophosphorylase, EC 2.7.6.1
   ATP + ribose-5-phosphate <=> AMP + H+ + PRPP  (cytosol)
   Genes: jpo:G7058_08360

11. Phosphoglucomutase, EC 5.4.2.2, 5.4.2.7
   Ribose 1-phosphate <=> alpha-D-Ribose 5-phosphate  (cytosol)
   Genes: efc:EFAU004_02002 or vah:G7081_02075 or salx:SALLE_v1c03860

12. ATP:(R)-glycerate 2-phosphotransferase, EC 2.7.1.-, 2.7.1.165, 2.7.1.31
   Glycerate + ATP <=> ADP + H+ + 2-Phospho-D-glycerate  (cytosol)
   Genes: caer:CSV91_07250 or blab:EYS05_04250

13. 2-Deoxy-D-ribose 1-phosphate 1,5-phosphomutase, EC 5.4.2.7
   deoxyribose-1-phosphate <=> deoxyribose-5-phosphate  (cytosol)
   Genes: vah:G7081_02075

14. Deoxyribokinase, EC 2.7.1.15
   deoxyribose-5-phosphate + ADP + H+ <=> Thyminose + ATP  (cytosol)
   Genes: sse:Ssed_1124 or mbj:KQ51_01759

15. 6-phosphoglucose dehydrogenase, EC 1.1.1.49
   NADP + beta-D-Glucose 6-phosphate <=> 6-phospho-D-glucono-1-5-lactone + NADPH + H+  (cytosol)
   Genes: cml:BN424_2064

16. 6-Phosphogluconolactonase, EC 3.1.1.31
   H2O + 6-phospho-D-glucono-1-5-lactone <=> H+ + 6-Phospho-D-gluconate  (cytosol)
   Genes: jpo:G7058_01985 or scc:Spico_0154

Genes: sse:Ssed_1124, mbj:KQ51_01759, sagn:W903_1974, efc:EFAU004_02002, vah:G7081_02075, salx:SALLE_v1c03860, pcay:FRD00_24375, sde:Sde_0612, jep:BW721_00975, caer:CSV91_07250, blab:EYS05_04250, cml:BN424_2179, snu:SPNA45_01674, jda:BW727_102059, slu:KE3_0446, adc:FOC79_05790, cml:BN424_2064, prd:F7984_02080, jpo:G7058_01985, scc:Spico_0154, jpo:G7058_08360, esg:EsVE80_02420

Subsystem: Pentose phosphate pathway